Vitamins and Cofactor Biosynthesis in Pseudobutyrivibrio ruminis HUN009
Subsystem of EMBL GEMs Pseudobutyrivibrio ruminis HUN009, a genome-scale metabolic model of Pseudobutyrivibrio ruminis HUN009. It holds 5 reactions and 3 genes.
The model file names no subsystems; reactions are grouped by the subsystem or pathway that their identifiers have in BiGG, VMH, KEGG or MetaCyc, so a group may be only a fragment of its pathway.

reaction | equation | compartment | EC | gene rule | PMID
Hydroxymethylpyrimidine kinase (CTP) | 4-Amino-5-hydroxymethyl-2-methylpyrimidine + CTP → 4-Amino-2-methyl-5-phosphomethylpyrimidine + CDP + H+ | cytosol | - | WP_033154477.1 | -
Hydroxymethylpyrimidine kinase (UTP) | 4-Amino-5-hydroxymethyl-2-methylpyrimidine + UTP → 4-Amino-2-methyl-5-phosphomethylpyrimidine + H+ + UDP | cytosol | - | WP_033154477.1 | -
Hydroxymethylpyrimidine kinase (GTP) | 4-Amino-5-hydroxymethyl-2-methylpyrimidine + GTP → 4-Amino-2-methyl-5-phosphomethylpyrimidine + GDP + H+ | cytosol | - | WP_033154477.1 | -
2C-methyl-D-erythritol 2,4 cyclodiphosphate dehydratase | 2-C-methyl-D-erythritol 2,4-cyclodiphosphate + H+ + Ferredoxin (reduced form 4:2) → 1-hydroxy-2-methyl-2-(E)-butenyl 4-diphosphate + H2O + Ferredoxin (oxidized form 4:2) | cytosol | - | WP_033154010.1 | -
Phosphopantothenate-cysteine ligase | D-4'-Phosphopantothenate + CTP + L-Cysteine → N-((R)-4-Phosphopantothenoyl)-L-cysteine + CDP + H+ + Phosphate | cytosol | 6.3.2.5 | WP_033152240.1 | -